Glutamate metabolism in Escherichia coli BCE030 MS 09
Subsystem of AGORA2 Escherichia coli BCE030 MS 09, a genome-scale metabolic model of Escherichia coli BCE030 MS 09, version 2.01. It holds 12 reactions and 22 genes.

reaction | equation | compartment | EC | gene rule | PMID
D-Glutamate hydro-lyase (cyclizing) | D-Glutamate ⇌ 5-Oxo-D-proline + Water | cytosol | - | ECBCE030MS09_RS11190 | -
glutamate racemase | D-Glutamate ⇌ L-glutamate | cytosol | 5.1.1.3 | 1116116.3.4378.peg | -
4-aminobutyrate transaminase | 4-Aminobutanoate + 2-Oxoglutarate ⇌ L-glutamate + Succinic semialdehyde | cytosol | 2.6.1.19 | ECBCE030MS09_RS10820 or ECBCE030MS09_RS17280 | -
L-Alanine Transaminase | 2-Oxoglutarate + L-alanine ⇌ L-glutamate + Pyruvate | cytosol | 2.6.1.2 | 1116116.3.2483.peg | -
ATP:L-glutamate 1-phosphotransferase | ATP + L-glutamate + proton ⇌ ADP + L-Glutamyl 1-phosphate | cytosol | - | ECBCE030MS09_RS09595 or WP_000111269.1 | -
Glutamine Synthetase | ATP + L-glutamate + Ammonium → ADP + L-glutamine + proton + hydrogenphosphate | cytosol | 6.3.1.2 | 1116116.3.4272_18.peg | -
glutaminase | L-glutamine + Water → L-glutamate + Ammonium | cytosol | 1.4.1.13, 1.4.7.1, 3.5.1.2, 3.5.1.38, 4.3.3.6, 6.3.4.2, 6.3.5.2, 6.3.5.4, 6.3.5.5 | 1116116.3.1602.peg or 1116116.3.511.peg | -
Glutamate Decarboxylase | L-glutamate + proton → 4-Aminobutanoate + Carbon dioxide | cytosol | 4.1.1.15 | (ECBCE030MS09_RS16765 or ECBCE030MS09_RS06295 or WP_000358913.1) or (WP_001295380.1 or WP_000978647.1) | -
L-Glutamate:NADP+ oxidoreductase (transaminating) | 2 L-glutamate + Nicotinamide adenine dinucleotide phosphate ⇌ 2-Oxoglutarate + L-glutamine + proton + Nicotinamide adenine dinucleotide phosphate - reduced | cytosol | 1.4.1.13 | (ECBCE030MS09_RS10915 or ECBCE030MS09_RS07900) and ECBCE030MS09_RS07905 | -
glutamate synthase (NADH2) | 2-Oxoglutarate + L-glutamine + proton + Nicotinamide adenine dinucleotide - reduced → 2 L-glutamate + Nicotinamide adenine dinucleotide | cytosol | 1.4.1.13 | 1116116.3.2637_2.peg or 1116116.3.3529_1.peg or 1116116.3.3530_2.peg | -
1-pyrroline-5-carboxylate dehydrogenase | 1-Pyrroline-5-carboxylate + 2 Water + Nicotinamide adenine dinucleotide → L-glutamate + proton + Nicotinamide adenine dinucleotide - reduced | cytosol | 1.5.1.12 | ECBCE030MS09_RS18830 | -
1-pyrroline-5-carboxylate dehydrogenase | L-Glutamate 5-semialdehyde + Water + Nicotinamide adenine dinucleotide → L-glutamate + 2 proton + Nicotinamide adenine dinucleotide - reduced | cytosol | 1.5.1.12 | ECBCE030MS09_RS18830 | -